One subsystem of C2R02 (sirno/niche_expansion_data), a genome-scale metabolic model of an organism or community that the file does not name: 3 reactions and 3 genes.
The model file names no subsystems; reactions are grouped by the subsystem or pathway that their identifiers have in BiGG, VMH, KEGG or MetaCyc, so a group may be only a fragment of its pathway.

1. Adenylate kinase
   CMP + CTP <=> 2 CDP  (cytosol)
   Genes: SEED_fig_6666666_304726_peg_4424

2. Adenylate kinase
   CTP + DCMP <=> CDP + DCDP  (cytosol)
   Genes: SEED_fig_6666666_304726_peg_4424

3. Sulfate adenylyltransferase, EC 2.7.7.4
   ATP + H+ + Sulfate => Adenosine 5'-phosphosulfate + Diphosphate  (cytosol)
   Genes: SEED_fig_6666666_304726_peg_2218 and SEED_fig_6666666_304726_peg_2219

Subsystem: Nucleotides